Pathway: Carbon fixation pathways in prokaryotes - Bacillus subtilis subsp. subtilis 6051-HGW
KEGG pathway bsh00720
Organism: Bacillus subtilis subsp. subtilis 6051-HGW (Prokaryotes > Bacteria > Bacilli > Bacillus)
Derived from the reference map by orthology, which does not show that the pathway is active here.
Class: Metabolism > Energy metabolism

Phosphate acetyltransferase-acetate kinase pathway, acetyl-CoA => acetate (module M00579, complete in this genome):
(1) Acetyl-CoA <=> Acetyl phosphate. Acetyl-CoA + Orthophosphate <=> CoA + Acetyl phosphate (R00230, EC 2.3.1.8). Catalysed by phosphate acetyltransferase: pta (BSU6051_37660).
(2) Acetyl phosphate <=> Acetate. ATP + Acetate <=> ADP + Acetyl phosphate (R00315, EC 2.7.2.1). Catalysed by acetate kinase: ackA (BSU6051_29470).

Reductive citrate cycle (Arnon-Buchanan cycle) (module M00173, partly present):
(1) Acetyl-CoA => Pyruvate. Reaction R01196 or R10866. No gene is listed for this step.
(2) Pyruvate => Phosphoenolpyruvate. Reaction R00199 or R00206. No gene is listed for this step.
(3) Phosphoenolpyruvate => Oxaloacetate. Reaction R00345. No gene is listed for this step.
* Alternative to steps 2-3: Pyruvate => Oxaloacetate. ATP + Pyruvate + HCO3- <=> ADP + Orthophosphate + Oxaloacetate (R00344, EC 6.4.1.1). Catalysed by pyruvate carboxylase: pycA (BSU6051_14860).
(4) Oxaloacetate => (S)-Malate. (S)-Malate + NAD+ <=> Oxaloacetate + NADH + H+ (R00342, EC 1.1.1.37). Catalysed by malate dehydrogenase: mdh (BSU6051_29120).
(5) (S)-Malate <=> Fumarate. (S)-Malate <=> Fumarate + H2O (R01082, EC 4.2.1.2). Catalysed by fumarate hydratase, class II: fumC (BSU6051_33040).
(6) Fumarate <=> Succinate. Quinone + Succinate <=> Hydroquinone + Fumarate (R02164, EC 1.3.5.1). Catalysed by succinate dehydrogenase flavoprotein subunit: sdhA (BSU6051_28440); succinate dehydrogenase iron-sulfur subunit: sdhB (BSU6051_28430); succinate dehydrogenase cytochrome b subunit: sdhC (BSU6051_28450).
(7) Succinate => Succinyl-CoA. ATP + Succinate + CoA <=> ADP + Orthophosphate + Succinyl-CoA (R00405, EC 6.2.1.5). Catalysed by succinyl-CoA synthetase alpha subunit: sucD (BSU6051_16100); succinyl-CoA synthetase beta subunit: sucC (BSU6051_16090).
(8) Succinyl-CoA => 2-Oxoglutarate. Reaction R01197. No gene is listed for this step.
(9) 2-Oxoglutarate => Isocitrate. Isocitrate + NADP+ <=> 2-Oxoglutarate + CO2 + NADPH + H+ (R00267, EC 1.1.1.42). Catalysed by isocitrate dehydrogenase: icd (BSU6051_29130).
(10) Isocitrate => cis-Aconitate. Isocitrate <=> cis-Aconitate + H2O (R01900, EC 4.2.1.3). Catalysed by aconitate hydratase: citB (BSU6051_18000).
(11) cis-Aconitate => Citrate. Citrate <=> cis-Aconitate + H2O (R01325, EC 4.2.1.3). Catalysed by aconitate hydratase: citB.
(12) Citrate => (3S)-Citryl-CoA. Reaction R01322. No gene is listed for this step.
(13) (3S)-Citryl-CoA => Oxaloacetate + Acetyl-CoA. Reaction R00354. No gene is listed for this step.

Further reactions:
* Acetyl-CoA => Malonyl-CoA. ATP + Acetyl-CoA + HCO3- <=> ADP + Orthophosphate + Malonyl-CoA (R00742, EC 6.4.1.2). Catalysed by acetyl-CoA carboxylase, biotin carboxylase subunit: yngHA (BSU6051_18240), accC (BSU6051_24340); acetyl-CoA carboxylase carboxyl transferase subunit alpha: accA (BSU6051_29200); acetyl-CoA carboxylase carboxyl transferase subunit beta: accD (BSU6051_29210); acetyl-CoA carboxylase biotin carboxyl carrier protein: yngHB (BSU6051_18239), accB (BSU6051_24350).
* (S)-Methylmalonyl-CoA => (R)-Methylmalonyl-CoA. (R)-Methylmalonyl-CoA <=> (S)-Methylmalonyl-CoA (R02765, EC 5.1.99.1). Catalysed by methylmalonyl-CoA/ethylmalonyl-CoA epimerase: yqjC (BSU6051_23930).
* Acetoacetyl-CoA => Acetyl-CoA. 2 Acetyl-CoA <=> CoA + Acetoacetyl-CoA (R00238, EC 2.3.1.9). Catalysed by acetyl-CoA C-acetyltransferase: yhfS (BSU6051_10350), mmgA (BSU6051_24170).
* 10-Formyltetrahydrofolate => 5,10-Methenyltetrahydrofolate. 5,10-Methenyltetrahydrofolate + H2O <=> 10-Formyltetrahydrofolate + H+ (R01655, EC 3.5.4.9). Catalysed by methylenetetrahydrofolate dehydrogenase (NADP+) / methenyltetrahydrofolate cyclohydrolase: folD (BSU6051_24310).
* 5,10-Methenyltetrahydrofolate => 5,10-Methylenetetrahydrofolate. 5,10-Methylenetetrahydrofolate + NADP+ <=> 5,10-Methenyltetrahydrofolate + NADPH (R01220, EC 1.5.1.5). Catalysed by methylenetetrahydrofolate dehydrogenase (NADP+) / methenyltetrahydrofolate cyclohydrolase: folD.
* Acetate => Acetyl-CoA. ATP + Acetate + CoA <=> AMP + Diphosphate + Acetyl-CoA (R00235, EC 6.2.1.1). Catalysed by acetyl-CoA synthetase: ytcI (BSU6051_29560), acsA (BSU6051_29680).

Modules complete in this genome:
* Phosphate acetyltransferase-acetate kinase pathway, acetyl-CoA => acetate (M00579)
